One subsystem of EMBL GEMs Neglecta timonensis SN17, a genome-scale metabolic model of Neglecta timonensis SN17: 5 reactions and 4 genes.
The model file names no subsystems; reactions are grouped by the subsystem or pathway that their identifiers have in BiGG, VMH, KEGG or MetaCyc, so a group may be only a fragment of its pathway.

1. Calcium transport via ABC system, EC 3.6.3.8
   ATP [cytosol] + H2O [cytosol] + Calcium [extracellular space] -> ADP [cytosol] + Calcium [cytosol] + H+ [cytosol] + Phosphate [cytosol]
   Genes: BN3911_RS09285 [WP_066867695_1]

2. L-Lactate dehydrogenase (ubiquinone), EC 1.1.2.3
   L-Lactate + Ubiquinone-8 -> Pyruvate + Ubiquinol-8  (cytosol)
   Genes: BN3911_RS00585 [WP_066859910_1]

3. QRr
   H+ + NADPH + Ubiquinone -> NADP+ + Ubiquinol  (cytosol)
   Genes: BN3911_RS00225 [WP_066859732_1]

4. Succinate dehydrogenase (irreversible)
   Ubiquinone-8 + Succinate -> Fumarate + Ubiquinol-8  (cytosol)

5. Thioredoxin reductase (NADPH), EC 1.8.1.9
   H+ + NADPH + Oxidized thioredoxin -> NADP+ + Reduced thioredoxin  (cytosol)
   Genes: trxB [WP_066861357_1]

Genes: BN3911_RS09285, BN3911_RS00585, BN3911_RS00225, trxB

Subsystem: Oxidative Phosphorylation